Bile acid biosynthesis in Homo sapiens (part 1 of 2)
Subsystem of blankName (QuantitativeBiology/ai-hackathon-humangem), a genome-scale metabolic model of Homo sapiens. It holds 256 reactions and 94 genes.

1. cholesterol,NADPH-hemoprotein reductase:oxygen oxidoreductase (7alpha-hydroxylating), EC 1.14.13.17
   cholesterol + H+ + NADPH + O2 => 7alpha-hydroxycholesterol + H2O + NADP+  (endoplasmic reticulum)
   Genes: CYP7A1
   Evidence: PMID 1591235, 2106520, 7288293

2. 7alpha-Hydroxycholesterol:NAD+ 3-oxidoreductase, EC 1.1.1.181
   7alpha-hydroxycholesterol + NAD+ => 7alpha-hydroxycholest-4-en-3-one + H+ + NADH  (endoplasmic reticulum)
   Genes: HSD3B7

3. 7alpha-hydroxycholest-4-en-3-one,[reduced NADPH---hemoprotein reductase]:oxygen oxidoreductase (12alpha-hydroxylating), EC 1.14.13.95
   7alpha-hydroxycholest-4-en-3-one + H+ + NADPH + O2 => 7alpha,12alpha-dihydroxycholest-4-en-3-one + H2O + NADP+  (endoplasmic reticulum)
   Genes: CYP8B1
   Evidence: PMID 1591235, 6806291

4. MAR01590, EC 1.14.13.95
   7alpha-hydroxycholest-4-en-3-one + H+ + NADH + O2 => 7alpha,12alpha-dihydroxycholest-4-en-3-one + H2O + NAD+  (endoplasmic reticulum)
   Genes: CYP8B1

5. Cholest-5-Ene-3Beta, 7Alpha-Diol:NAD+ 3-Oxidoreductase Bile Acid Biosynthesis, EC 1.1.1.181
   25-hydroxycholesterol + NADP+ <=> 7alpha-hydroxycholest-4-en-3-one + H+ + NADPH  (endoplasmic reticulum)
   Genes: HSD3B7
   Evidence: PMID 12679481

6. Cholest-5-ene-3beta,7alpha-diol:NAD+ 3-oxidoreductase, EC 1.1.1.181
   7alpha-hydroxycholesterol + NADP+ => 7alpha-hydroxycholest-4-en-3-one + H+ + NADPH  (endoplasmic reticulum)
   Genes: HSD3B7
   Evidence: PMID 12679481

7. 7alpha-Hydroxy-5beta-cholestan-3-one:NADP+ delta4-oxidoreductase, EC 1.3.1.3, 1.3.99.6
   7alpha,12alpha-dihydroxycholest-4-en-3-one + H+ + NADPH => 7alpha,12alpha-dihydroxy-5beta-cholestan-3-one + NADP+  (cytosol)
   Genes: AKR1D1
   Evidence: PMID 7508385

8. 3alpha,7alpha,12alpha-Trihydroxy-5beta-cholestane:NAD+ oxidoreductase (B-specific), EC 1.1.1.50
   7alpha,12alpha-dihydroxy-5beta-cholestan-3-one + H+ + NADH => 5beta-cholestan-3alpha,7alpha,12alpha-triol + NAD+  (cytosol)
   Genes: AKR1C4
   Evidence: PMID 1591235, 3459552

9. MAR01604, EC 1.14.13.15
   5beta-cholestan-3alpha,7alpha,12alpha-triol + H+ + NADPH + O2 => 5beta-cholestane-3alpha,7alpha,12alpha,26-tetrol + H2O + NADP+  (cytosol)
   Genes: CYP27A1
   Evidence: PMID 1591235, 271969, 4026854, 7077149

10. MAR01608, EC 1.14.13.15
   5beta-cholestane-3alpha,7alpha,12alpha,26-tetrol + NAD+ => 3alpha,7alpha,12alpha-trihydroxy-5beta-cholestan-26-al + H+ + NADH  (cytosol)
   Genes: CYP27A1
   Evidence: PMID 1591235, 6338006

11. 3alpha,7alpha,12alpha-Trihydroxy-5beta-cholestan-26-al:NAD+ 26-oxidoreductase, EC 1.14.13.15
   3alpha,7alpha,12alpha-trihydroxy-5beta-cholestan-26-al + H2O + NAD+ => 3alpha,7alpha,12alpha-trihydroxy-5beta-cholestanate + 2 H+ + NADH  (cytosol)
   Genes: CYP27A1
   Evidence: PMID 1591235, 5723340, 5914340

12. 3alpha,7alpha,12alpha-trihydroxy-5beta-cholestanoate:CoA ligase (AMP-forming), EC 6.2.1.7
   3alpha,7alpha,12alpha-trihydroxy-5beta-cholestanate + ATP + CoA => 25(R)THCA-CoA + AMP + PPi  (cytosol)
   Genes: SLC27A5 or SLC27A2
   Evidence: PMID 10479480, 10749848, 11980911

13. MAR03210
   H2O + NADP+ + 3alpha,7alpha,12alpha-trihydroxy-5beta-cholestan-27-al <=> 3alpha,7alpha,12alpha-trihydroxy-5beta-cholestanate + 2 H+ + NADPH  (cytosol)
   Evidence: PMID 9210654, 9660774

14. Aldehyde Dehydrogenase (NAD+), EC 1.2.1.3
   3alpha,7alpha,12alpha-trihydroxy-5beta-cholestanate + 2 H+ + NADH <=> H2O + NAD+ + 3alpha,7alpha,12alpha-trihydroxy-5beta-cholestan-27-al  (cytosol)
   Genes: ALDH3A1 or ALDH9A1
   Evidence: PMID 1591235

15. MAR03774
   5beta-cholestane-3alpha,7alpha,12alpha,27,27-pentaol <=> H2O + 3alpha,7alpha,12alpha-trihydroxy-5beta-cholestan-27-al  (cytosol)
   Evidence: PMID 9210654, 9660774

16. MAR01803, EC 1.14.13.15
   3alpha,7alpha,12alpha-trihydroxy-5beta-cholestan-26-al + H+ + NADH <=> 5beta-cholestane-3alpha,7alpha,12alpha,27-tetraol + NAD+  (cytosol)
   Genes: CYP27A1
   Evidence: PMID 9660774

17. MAR01804, EC 1.14.13.-
   5beta-cholestane-3alpha,7alpha,12alpha,27-tetraol + H+ + NADPH + O2 => 5beta-cholestane-3alpha,7alpha,12alpha,27,27-pentaol + H2O + NADP+  (cytosol)
   Genes: CYP2E1 or CYP27A1
   Evidence: PMID 9210654, 9660774

18. MAR03766
   5beta-cholestane-3alpha,7alpha,12alpha,26-tetrol + H+ + NADPH + O2 => 5beta-cholestane-3alpha,7alpha,12alpha,27,27-pentaol + H2O + NADP+  (cytosol)
   Evidence: PMID 9210654, 9660774

19. Quinine 3-Monooxygenase, EC 1.14.13.67
   5beta-cholestan-3alpha,7alpha,12alpha-triol + H+ + NADPH + O2 => H2O + NADP+ + 5beta-cholestane-3alpha,7alpha,12alpha,25-tetrol  (cytosol)
   Evidence: PMID 10706592, 11454857, 9931427

20. Quinine 3-Monooxygenase, EC 1.14.13.67
   H+ + NADPH + O2 + 5beta-cholestane-3alpha,7alpha,12alpha,25-tetrol => H2O + NADP+ + 5beta-cholestane-3alpha,7alpha,12alpha,23,25-pentol  (cytosol)
   Evidence: PMID 10706592, 11454857, 9931427

21. Quinine 3-Monooxygenase, EC 1.14.13.67
   H+ + NADPH + O2 + 5beta-cholestane-3alpha,7alpha,12alpha,25-tetrol => H2O + NADP+ + 5beta-cholestane-3alpha,7alpha,12alpha,24r,25-pentol  (cytosol)
   Evidence: PMID 10706592, 11454857, 9931427

22. Quinine 3-Monooxygenase, EC 1.14.13.67
   H+ + NADPH + O2 + 5beta-cholestane-3alpha,7alpha,12alpha,25-tetrol => H2O + NADP+ + 5beta-cholestane-3alpha,7alpha,12alpha,25,27-pentol  (cytosol)
   Evidence: PMID 10706592, 11454857, 9931427

23. 3alpha,7alpha,12alpha-Trihydroxy-5beta-cholestane:NADP+ oxidoreductase (B-specific), EC 1.1.1.50, 1.1.1.213
   7alpha,12alpha-dihydroxy-5beta-cholestan-3-one + H+ + NADPH => 5beta-cholestan-3alpha,7alpha,12alpha-triol + NADP+  (cytosol)
   Genes: AKR1C2 or AKR1C1 or AKR1C3 or AKR1C4
   Evidence: PMID 1591235, 3459552

24. MAR01605, EC 1.14.13.15
   5beta-cholestan-3alpha,7alpha,12alpha-triol + H+ + NADPH + O2 => 5beta-cholestane-3alpha,7alpha,12alpha,26-tetrol + H2O + NADP+  (mitochondria)
   Genes: CYP27A1
   Evidence: PMID 1708392, 2019602, 9660774

25. MAR01609, EC 1.14.13.15
   5beta-cholestane-3alpha,7alpha,12alpha,26-tetrol + NAD+ => 3alpha,7alpha,12alpha-trihydroxy-5beta-cholestan-26-al + H+ + NADH  (mitochondria)
   Genes: CYP27A1

26. MAR01613, EC 1.14.13.15
   3alpha,7alpha,12alpha-trihydroxy-5beta-cholestan-26-al + NADH + O2 => 3alpha,7alpha,12alpha-trihydroxy-5beta-cholestanate + H2O + NAD+  (mitochondria)
   Genes: CYP27A1

27. MAR03214
   3alpha,7alpha,12alpha-trihydroxy-5beta-cholestan-27-al + H2O + NADP+ <=> 3alpha,7alpha,12alpha-trihydroxy-5beta-cholestanate + 2 H+ + NADPH  (mitochondria)
   Genes: CYP27A1
   Evidence: PMID 9210654, 9660774

28. Aldehyde Dehydrogenase (NAD+), EC 1.2.1.3
   3alpha,7alpha,12alpha-trihydroxy-5beta-cholestanate + 2 H+ + NADH => 3alpha,7alpha,12alpha-trihydroxy-5beta-cholestan-27-al + H2O + NAD+  (mitochondria)
   Genes: ALDH2 or ALDH1B1 or ALDH7A1
   Evidence: PMID 1591235

29. MAR01806, EC 1.14.13.15
   3alpha,7alpha,12alpha-trihydroxy-5beta-cholestan-27-al + H+ + NADH <=> 5beta-cholestane-3alpha,7alpha,12alpha,27-tetraol + NAD+  (mitochondria)
   Genes: CYP27A1
   Evidence: PMID 9660774

30. MAR01802, EC 1.14.13.-
   5beta-cholestan-3alpha,7alpha,12alpha-triol + H+ + NADPH + O2 <=> 5beta-cholestane-3alpha,7alpha,12alpha,27-tetraol + H2O + NADP+  (mitochondria)
   Genes: CYP2E1 or CYP27A1
   Evidence: PMID 9660774, 9660774, 9210654

31. MAR01805, EC 1.14.13.-
   5beta-cholestane-3alpha,7alpha,12alpha,27-tetraol + H+ + NADPH + O2 => 5beta-cholestane-3alpha,7alpha,12alpha,27,27-pentaol + H2O + NADP+  (mitochondria)
   Genes: CYP2E1 or CYP27A1
   Evidence: PMID 9210654, 9660774

32. MAR01807, EC 1.14.13.15
   3alpha,7alpha,12alpha-trihydroxy-5beta-cholestan-27-al + H2O <=> 5beta-cholestane-3alpha,7alpha,12alpha,27,27-pentaol  (mitochondria)
   Genes: CYP27A1
   Evidence: PMID 9210654, 9660774

33. MAR03209, EC 1.14.13.67
   5beta-cholestane-3alpha,7alpha,12alpha,26-tetrol + NAD+ <=> 3alpha,7alpha,12alpha-trihydroxy-5beta-cholestan-27-al + H+ + NADH  (mitochondria)
   Genes: CYP27A1
   Evidence: PMID 9660774

34. MAR01614, EC 1.14.13.15
   3alpha,7alpha,12alpha-trihydroxy-5beta-cholestan-26-al + NADPH + O2 => 3alpha,7alpha,12alpha-trihydroxy-5beta-cholestanate + H2O + NADP+  (mitochondria)
   Genes: CYP27A1
   Evidence: PMID 1708392, 9660774

35. MAR01610, EC 1.14.13.15
   5beta-cholestane-3alpha,7alpha,12alpha,26-tetrol + NADP+ => 3alpha,7alpha,12alpha-trihydroxy-5beta-cholestan-26-al + H+ + NADPH  (mitochondria)
   Genes: CYP27A1
   Evidence: PMID 1708392, 9660774

36. MAR03768
   5beta-cholestane-3alpha,7alpha,12alpha,26-tetrol + H+ + NADPH + O2 => 5beta-cholestane-3alpha,7alpha,12alpha,27,27-pentaol + H2O + NADP+  (mitochondria)
   Genes: CYP27A1
   Evidence: PMID 9210654, 9660774

37. 3alpha,7alpha,12alpha-trihydroxy-5beta-cholestanoate:CoA ligase (AMP-forming), EC 6.2.1.7
   3alpha,7alpha,12alpha-trihydroxy-5beta-cholestanate + ATP + CoA => 25(R)THCA-CoA + AMP + PPi  (endoplasmic reticulum)
   Genes: SLC27A5 or SLC27A2
   Evidence: PMID 10198260, 3183523, 8301225

38. Alpha-Methylacyl Coenzyme A Racemase, EC 5.1.99.4
   25(R)THCA-CoA => 25(S)THCA-CoA  (endoplasmic reticulum)
   Genes: AMACR

39. 3alpha,7alpha,12alpha-trihydroxy-5beta-cholestanoate:CoA ligase (AMP-forming), EC 6.2.1.7
   3alpha,7alpha,12alpha-trihydroxy-5beta-cholestanate + ATP + CoA => 25(R)THCA-CoA + AMP + PPi  (peroxisome)
   Genes: SLC27A5 or SLC27A2

40. 3alpha,7alpha,12alpha-trihydroxy-5beta-cholestan-26-oyl-CoA 25-epimerase, EC 5.1.99.4
   25(R)THCA-CoA => 25(S)THCA-CoA  (peroxisome)
   Genes: AMACR
   Evidence: PMID 11864182, 11060344, 10709654, 11060344, 11060344

41. MAR01638, EC 1.3.3.6, 1.17.99.-
   25(S)THCA-CoA + FADH2 + O2 => 3alpha,7alpha,12alpha-trihydroxy-5beta-cholest-24-enoyl-CoA + FAD + 2 H2O  (peroxisome)
   Genes: ACOX3 or ACOX1
   Evidence: PMID 11356170, 8943006

42. (24R,25R)-3alpha,7alpha,12alpha,24-tetrahydroxy-5beta-cholestanoyl-CoA hydro-lyase [(24E)-3alpha,7alpha,12alpha-trihydroxy-5beta-cholest-24-enoyl-CoA-forming], EC 4.2.1.107
   3alpha,7alpha,12alpha-trihydroxy-5beta-cholest-24-enoyl-CoA + H2O => (24R,25R)3alpha,7alpha,12alpha,24-tetrahydroxy-5beta-cholestanoyl-CoA  (peroxisome)
   Genes: ACAA1 and EHHADH and HSD17B4
   Evidence: PMID 8902629, 10709654

43. (24R,25R)-3alpha,7alpha,12alpha,24-tetrahydroxy-5beta-cholestanoyl-CoA:NAD+ oxidoreductase, EC 1.1.1.35, 1.1.1.211
   (24R,25R)3alpha,7alpha,12alpha,24-tetrahydroxy-5beta-cholestanoyl-CoA + NAD+ => 3alpha,7alpha,12alpha-trihydroxy-5beta-24-oxocholestanoyl-CoA + H+ + NADH  (peroxisome)
   Genes: ACAA1 and EHHADH and HSD17B4
   Evidence: PMID 11330072, 10709654

44. 3alpha,7alpha,12alpha-trihydroxy-5beta-cholanoyl-CoA:propanoyl-CoA C-acyltransferase, EC 2.3.1.176, 2.3.1.16
   3alpha,7alpha,12alpha-trihydroxy-5beta-24-oxocholestanoyl-CoA + CoA => choloyl-CoA + propanoyl-CoA  (peroxisome)
   Genes: ACAA1 or SCP2 or MYO5B
   Evidence: PMID 1121274, 11356164, 6378901

45. choloyl-CoA hydrolase, EC 3.1.2.27
   choloyl-CoA + H2O => cholate + CoA + H+  (peroxisome)
   Genes: ACOT8
   Evidence: PMID 11454857, 10944470, 10817395, 11673457

46. Choloyl-CoA:glycine N-choloyltransferase, EC 2.3.1.65
   choloyl-CoA + taurine => CoA + taurocholate  (peroxisome)
   Genes: BAAT
   Evidence: PMID 10884298, 12239217, 12543708, 15026425, 3741411, 6884990

47. Bile Acid Coenzyme A: Amino Acid N-Acyltransferase, EC 2.3.1.65
   choloyl-CoA + glycine => CoA + glycocholate  (peroxisome)
   Genes: BAAT

48. MAR01659
   ATP [cytosol] + choloyl-CoA [cytosol] + H2O [cytosol] => ADP [cytosol] + choloyl-CoA [peroxisome] + H+ [cytosol] + Pi [cytosol]
   Genes: IDH3G or PDZD4 or ABCD1 or SLC6A8 or PNCK or SRPK3 or BCAP31
   Evidence: PMID 18619829, 6469982

49. choloyl-CoA hydrolase, EC 3.1.2.27
   choloyl-CoA + H2O => cholate + CoA + H+  (cytosol)
   Genes: ACOT8
   Evidence: PMID 10884298

50. MAR01830, EC 1.14.13.17
   cholate + H2O + NADP+ => 3alpha,12alpha-dihydroxy-5beta-cholanate + H+ + NADPH + O2  (cytosol)
   Genes: CYP7A1
   Evidence: PMID 12393855, 11344576

51. MAR01832, EC 6.2.1.7
   3alpha,12alpha-dihydroxy-5beta-cholanate + ATP + CoA => AMP + deoxycholoyl-CoA + PPi  (cytosol)
   Genes: SLC27A5 or SLC27A2
   Evidence: PMID 6639941

52. MAR01835, EC 2.3.1.65
   CoA + H+ + taurodeoxycholate <=> deoxycholoyl-CoA + taurine  (cytosol)
   Genes: BAAT
   Evidence: PMID 11980911, 11980911, 10884298

53. MAR10069
   deoxycholoyl-CoA + glycine => CoA + glycodeoxycholate  (cytosol)

54. Glycodeoxycholate amidohydrolase, EC 3.5.1.24
   3alpha,12alpha-dihydroxy-5beta-cholanate + glycine + H+ <=> glycodeoxycholate + H2O  (cytosol)

55. Glycodeoxycholic acid sulfotransferase, EC 2.8.2.14
   glycodeoxycholate + PAPS => H+ + PAP + Glycodeoxycholic acid 3-sulfate  (cytosol)
   Genes: SULT2A1
   Evidence: PMID 16949895, 19131563, 25210150

56. 3'-Phosphoadenylylsulfate:taurolithocholate sulfotransferase, EC 2.8.2.14
   PAPS + taurolithocholate <=> H+ + PAP + sulfotaurolithocholate  (cytosol)
   Genes: SULT2A1

57. Choloyl-CoA:glycine N-choloyltransferase, EC 2.3.1.65
   choloyl-CoA + taurine => CoA + taurocholate  (cytosol)
   Genes: BAAT
   Evidence: PMID 10884298, 12239217, 12543708, 15026425, 3741411, 6884990

58. Taurocholic acid sulfotransferase, EC 2.8.2.14
   PAPS + taurocholate => H+ + PAP + Taurocholic acid 3-sulfate  (cytosol)
   Genes: SULT2A1
   Evidence: PMID 16949895, 19131563, 25210150

59. 3alpha,7alpha-dihydroxy-5beta-cholanoyl-CoA:taurine N-choloyltransferase, EC 2.3.1.65
   chenodeoxycholoyl-CoA + taurine => CoA + taurochenodeoxycholate  (cytosol)
   Genes: BAAT
   Evidence: PMID 12810727, 6884990

60. Taurochenodeoxycholic acid 6alpha-hydroxylase, EC 1.14.13.97
   NADPH + O2 + taurochenodeoxycholate => H2O + NADP+ + Taurohyocholic acid; N-(3alpha,6alpha,7alpha-Trihydroxy-5beta-cholan-24-oyl)taurine  (cytosol)
   Genes: CYP3A4
   Evidence: PMID 10216279, 17263554

61. Taurochenodeoxycholic acid sulfotransferase, EC 2.8.2.14
   PAPS + taurochenodeoxycholate => H+ + PAP + Taurochenodeoxycholic acid 3-sulfate  (cytosol)
   Genes: SULT2A1
   Evidence: PMID 16949895, 19131563, 25210150

62. MAR01841, EC 6.2.1.-, 2.3.1.65
   ATP + lithocholate + taurine => AMP + H+ + PPi + taurolithocholate  (cytosol)
   Genes: BAAT
   Evidence: PMID 11980911, 11980911

63. hypotaurine:NAD+ oxidoreductase, EC 1.8.1.3
   H+ + NADH + taurine => H2O + hypotaurine + NAD+  (cytosol)
   Evidence: PMID 13979247, 16680556, 7295801 Closed in the default model.

64. MAR08759
   2 hypotaurine + O2 => 2 taurine  (cytosol) Closed in the default model.

65. Formation of Tauroursodeoxycholate
   taurine + Ursodeoxycholyl Coenzyme A => CoA + tauroursodeoxycholate  (cytosol)
   Genes: BAAT
   Evidence: PMID 11344576, 6631218

66. Transport of Bile Acid, Tauroursodeoxycholate, Active Transport
   ATP [cytosol] + H2O [cytosol] + tauroursodeoxycholate [cytosol] => ADP [cytosol] + H+ [cytosol] + Pi [cytosol] + tauroursodeoxycholate [extracellular]
   Genes: ABCB11 or ABCC3 or ABCC11
   Evidence: PMID 19498215

67. Tauroursodeoxycholic acid sulfotransferase, EC 2.8.2.14
   PAPS + tauroursodeoxycholate => H+ + PAP + Tauroursodeoxycholic acid 3-sulfate  (cytosol)
   Genes: SULT2A1
   Evidence: PMID 16949895, 19131563, 25210150

68. MAR10093
   taurine + alpha-muricholoyl-CoA => CoA + H+ + tauro-alpha-muricholic acid  (cytosol)
   Evidence: PMID 12810727, 6884990

69. MAR10096
   taurine + beta-muricholoyl-CoA => CoA + H+ + tauro-beta-muricholic acid  (cytosol)
   Evidence: PMID 12810727, 6884990

70. MAR10099
   taurine + omega-muricholoyl-CoA => CoA + H+ + tauro-omega-muricholic acid  (cytosol)
   Evidence: PMID 12810727, 6884990

71. MAR10107
   taurine + hyocholoyl-CoA => CoA + H+ + taurohyocholic acid  (cytosol)
   Evidence: PMID 12810727, 6884990

72. MAR10113
   taurine + dehydrocholoyl-CoA => CoA + H+ + taurodehydrocholic acid  (cytosol)
   Evidence: PMID 12810727, 6884990

73. MAR10123
   taurine + hyodeoxycholoyl-CoA => CoA + H+ + tauro-hyodeoxycholic acid  (cytosol)

74. MAR10130
   taurine + ursodeoxycholoyl-CoA => CoA + tauroursodeoxycholate  (cytosol)

75. 3-dehydro-deoxycholic acid formation, EC 1.14.13.97
   3alpha,12alpha-dihydroxy-5beta-cholanate + H+ + NADPH + O2 => 2 H2O + NADP+ + 3-dehydro-Deoxycholate  (cytosol)
   Genes: CYP3A4
   Evidence: PMID 15708356, 17263554

76. UDP-Glucuronosyltransferase (UGT) cytosolic (deoxycholic acid), EC 2.4.1.17
   3alpha,12alpha-dihydroxy-5beta-cholanate + UDP-glucuronate => UDP + Deoxycholic acid-24glucuronide, CDA-24G  (cytosol)
   Genes: UGT2B7 or UGT2A1
   Evidence: PMID 23756265, 21995321

77. UDP-Glucuronosyltransferase (UGT) cytosolic (deoxycholic acid), EC 2.4.1.17
   3alpha,12alpha-dihydroxy-5beta-cholanate + UDP-glucuronate => UDP + Deoxycholic acid-3glucuronide, CDA-3G  (cytosol)
   Genes: UGT2B7 or UGT2A1
   Evidence: PMID 23756265, 21995321

78. Deoxycholic acid sulfotransferase, EC 2.8.2.14
   3alpha,12alpha-dihydroxy-5beta-cholanate + PAPS => H+ + PAP + Deoxycholic acid 3-sulfate  (cytosol)
   Genes: SULT2A1
   Evidence: PMID 16949895, 19131563, 25210150

79. 3-dehydrocholic acid formation, EC 1.14.13.97
   cholate + H+ + NADPH + O2 => 2 H2O + NADP+ + 3-Dehydrocholic acid; 3oxo-7alpha,12alpha-Dihydroxy-5beta-cholan-24-oic acid  (cytosol)
   Genes: CYP3A4
   Evidence: PMID 15708356, 17263554

80. UDP-Glucuronosyltransferase (UGT) cytosolic (cholic acid), EC 2.4.1.17
   cholate + UDP-glucuronate => UDP + Cholic acid-24glucuronide, CA-24G  (cytosol)
   Genes: UGT2A1
   Evidence: PMID 10529008, 8244999, 21995321, 23756265

81. Cholic acid sulfotransferase, EC 2.8.2.14
   cholate + PAPS => H+ + PAP + Cholic acid 3-sulfate  (cytosol)
   Genes: SULT2A1
   Evidence: PMID 16949895, 19131563, 25210150

82. Choloyl-CoA:glycine N-choloyltransferase, EC 2.3.1.65
   choloyl-CoA + glycine => CoA + glycocholate  (cytosol)
   Genes: BAAT
   Evidence: PMID 10884298, 12239217, 12543708, 15026425, 3741411, 6884990

83. Glycocholic acid sulfotransferase, EC 2.8.2.14
   glycocholate + PAPS => H+ + PAP + Glycocholic acid 3-sulfate  (cytosol)
   Genes: SULT2A1
   Evidence: PMID 16949895, 19131563, 25210150

84. MAR01682, EC 1.14.13.15
   5beta-cholestane-3alpha,7alpha-diol + H+ + NADPH + O2 => 5beta-cholestane-3alpha,7alpha,26-triol + H2O + NADP+  (mitochondria)
   Genes: CYP27A1
   Evidence: PMID 1708392, 2019602, 9660774

85. MAR01685, EC 1.14.13.15
   5beta-cholestane-3alpha,7alpha,26-triol + NADP+ => 3alpha,7alpha-dihydroxy-5beta-cholestan-26-al + H+ + NADPH  (mitochondria)
   Genes: CYP27A1
   Evidence: PMID 1708392, 9660774

86. MAR01693, EC 1.14.13.15
   3alpha,7alpha-dihydroxy-5beta-cholestan-26-al + NADPH + O2 => 3alpha,7alpha-dihydroxy-5beta-cholestanate + H2O + NADP+  (mitochondria)
   Genes: CYP27A1
   Evidence: PMID 1708392, 9660774

87. MAR02891, EC 1.14.13.67
   3alpha,7alpha-dihydroxy-5beta-cholestan-26-al + H2O + NADP+ <=> 3alpha,7alpha-dihydroxy-5beta-cholestanate + 2 H+ + NADPH  (mitochondria)
   Genes: CYP27A1
   Evidence: PMID 9660774

88. MAR02885, EC 1.5.3.11
   5beta-cholestane-3alpha,7alpha,26-triol + NAD+ <=> 3alpha,7alpha-dihydroxy-5beta-cholestan-26-al + H+ + NADH  (mitochondria)
   Genes: CYP27A1
   Evidence: PMID 9660774

89. 5-Beta-Cytochrome P450, Family 27, Subfamily A, Polypeptide 1, EC 1.14.13.15
   5beta-cholestane-3alpha,7alpha,26-triol + H+ + NADPH + O2 => 3alpha,7alpha-dihydroxy-5beta-cholestan-26-al + 2 H2O + NADP+  (mitochondria)
   Genes: CYP27A1

90. MAR01687, EC 1.14.15.15
   5beta-cholestane-3alpha,7alpha-diol + H+ + NADPH + O2 => 5beta-cholestane-3alpha,7alpha,27-triol + H2O + NADP+  (mitochondria)
   Genes: CYP27A1
   Evidence: PMID 11454857

91. MAR01689, EC 1.14.15.15
   5beta-cholestane-3alpha,7alpha,27-triol + NAD+ => 3alpha,7alpha-dihydroxy-5beta-cholestan-27-al + H+ + NADH  (mitochondria)
   Genes: CYP27A1
   Evidence: PMID 9660774

92. MAR01691, EC 1.14.13.15
   3alpha,7alpha-dihydroxy-5beta-cholestan-27-al + H2O + NADP+ => 3alpha,7alpha-dihydroxy-5beta-cholestanate + 2 H+ + NADPH  (mitochondria)
   Genes: CYP27A1
   Evidence: PMID 9660774

93. 3alpha,7alpha-dihydroxy-5beta-cholestanate:CoA ligase (AMP-forming), EC 6.2.1.28, 6.2.1.7
   3alpha,7alpha-dihydroxy-5beta-cholestanate + ATP + CoA => 25(R)DHCA-CoA + AMP + PPi  (endoplasmic reticulum)
   Genes: SLC27A5 or SLC27A2
   Evidence: PMID 10198260, 12543708, 3183523

94. Alpha-Methylacyl Coenzyme A Racemase (Reductase), EC 5.1.99.4
   25(R)DHCA-CoA + 0.5 O2 => H2O + 3alpha,7alpha-dihydroxy-5beta-cholest-24-enoyl-CoA  (endoplasmic reticulum)
   Genes: AMACR

95. 3alpha,7alpha-dihydroxy-5beta-cholestanate:CoA ligase (AMP-forming), EC 6.2.1.28, 6.2.1.7
   3alpha,7alpha-dihydroxy-5beta-cholestanate + ATP + CoA => 25(R)DHCA-CoA + AMP + PPi  (peroxisome)
   Genes: SLC27A5 or SLC27A2
   Evidence: PMID 10198260, 12543708, 3183523

96. 3alpha,7alpha-dihydroxy-5beta-cholestanoyl-CoA 25-epimerase, EC 5.1.99.4
   25(R)DHCA-CoA <=> 25(S)DHCA-CoA  (peroxisome)
   Genes: AMACR
   Evidence: PMID 7649182, 11060344, 10655068

97. MAR01704, EC 1.17.99.3
   25(S)DHCA-CoA + FAD => 3alpha,7alpha-dihydroxy-5beta-cholest-24-enoyl-CoA + FADH2  (peroxisome)
   Genes: ACOX2
   Evidence: PMID 8943006, 8387517

98. (24R,25R)-3alpha,7alpha,24-trihydroxy-5beta-cholestanoyl-CoA hydro-lyase [(24E)-3alpha,7alpha-Dihydroxy-5beta-cholest-24-enoyl-CoA-forming], EC 4.2.1.107
   3alpha,7alpha-dihydroxy-5beta-cholest-24-enoyl-CoA + H2O => (24R,25R)3alpha,7alpha,24-trihydroxy-5beta-cholestanoyl-CoA  (peroxisome)
   Genes: EHHADH or HSD17B4
   Evidence: PMID 8902629, 19357427

99. (24R,25R)-3alpha,7alpha,24-trihydroxy-5beta-cholestanoyl-CoA:NAD+ oxidoreductase, EC 4.2.1.107
   (24R,25R)3alpha,7alpha,24-trihydroxy-5beta-cholestanoyl-CoA + NAD+ => 3alpha,7alpha-dihydroxy-24-oxo-5beta-cholestanoyl coa + H+ + NADH  (peroxisome)
   Genes: ACAA1 and EHHADH and HSD17B4
   Evidence: PMID 8902629

100. Propanoyl-CoA:acetyl-CoA C-acyltransferase, EC 2.3.1.176, 2.3.1.154
   3alpha,7alpha-dihydroxy-24-oxo-5beta-cholestanoyl coa + CoA => chenodeoxycholoyl-CoA + propanoyl-CoA  (peroxisome)
   Genes: ACAA1 or SCP2 or MYO5B
   Evidence: PMID 1703300, 10706581

101. chenodeoxycholoyl-CoA hydrolase, EC 3.1.2.2
   chenodeoxycholoyl-CoA + H2O => chenodiol + CoA + H+  (peroxisome)
   Genes: ACOT7 or ACOT2 or BAAT or ACOT4 or ACOT1 or ACOT6
   Evidence: PMID 11673457, 11454857, 10944470, 10817395

102. 3alpha,7alpha-dihydroxy-5beta-cholanoyl-CoA:taurine N-choloyltransferase, EC 2.3.1.65
   chenodeoxycholoyl-CoA + taurine => CoA + taurochenodeoxycholate  (peroxisome)
   Genes: BAAT
   Evidence: PMID 12810727, 6884990

103. Bile Acid Coenzyme A: Amino Acid N-Acyltransferase, EC 2.3.1.65
   chenodeoxycholoyl-CoA + glycine => CoA + glycochenodeoxycholate  (peroxisome)
   Genes: BAAT

104. Hydroxysteroid (17-Beta) Dehydrogenase 4
   (24R,25R)3alpha,7alpha,24-trihydroxy-5beta-cholestanoyl-CoA + 2 H+ + 2 NADPH + O2 => 3alpha,7alpha-dihydroxy-5beta-cholest-24-enoyl-CoA + 3 H2O + 2 NADP+  (peroxisome)
   Genes: HSD17B4

105. Peroxisomal Thiolase 2, EC 2.7.7.4
   7 3alpha,7alpha-dihydroxy-5beta-cholest-24-enoyl-CoA + 3 CO2 + 8 CoA + 2 H2O => 8 propanoyl-CoA + 7 Chenodeoxyglycocholoyl Coenzyme A  (peroxisome)
   Genes: SCP2
   Evidence: PMID 1703300

106. Bile Acid Coenzyme A: Amino Acid N-Acyltransferase, EC 2.3.1.65
   glycine + Chenodeoxyglycocholoyl Coenzyme A => CoA + glycochenodeoxycholate  (peroxisome)
   Genes: BAAT

107. Alpha-Methylacyl Coenzyme A Racemase (Reductase), EC 5.1.99.4
   25(R)DHCA-CoA + 0.5 O2 => 3alpha,7alpha-dihydroxy-5beta-cholest-24-enoyl-CoA + H2O  (peroxisome)
   Genes: AMACR

108. Propionyl Coenzyme A C2-Trimethyltridecanoyltransferase, EC 2.3.1.154
   25(R)DHCA-CoA + CoA + O2 => chenodeoxycholoyl-CoA + H2O + propanoyl-CoA  (peroxisome)
   Genes: SCP2
   Evidence: PMID 10706581

109. chenodeoxycholate:CoA ligase (AMP-forming), EC 6.2.1.7
   ATP + chenodiol + CoA => AMP + chenodeoxycholoyl-CoA + PPi  (endoplasmic reticulum)
   Genes: SLC27A5 or SLC27A2
   Evidence: PMID 10749848, 10884298, 15026425, 438652, 6173037

110. cholesterol,NADPH-hemoprotein reductase:oxygen oxidoreductase (24-hydroxylating), EC 1.14.13.98
   cholesterol + H+ + NADPH + O2 => 24-hydroxycholesterol + H2O + NADP+  (cytosol)
   Genes: CYP46A1
   Evidence: PMID 14640697, 10377398

111. MAR01737, EC 1.14.13.99
   24-hydroxycholesterol + H+ + NADPH + O2 => cholest-5-ene-3beta,7alpha,24(S)-triol + H2O + NADP+  (cytosol)
   Genes: CYP39A1
   Evidence: PMID 10748047

112. MAR01738, EC 1.1.1.181
   cholest-5-ene-3beta,7alpha,24(S)-triol + NAD+ => 4-cholesten-7alpha,24(S)-diol-3-one + H+ + NADH  (cytosol)
   Genes: HSD3B7
   Evidence: PMID 12679481, 11067870

113. MAR01739, EC 1.14.13.95
   4-cholesten-7alpha,24(S)-diol-3-one + H+ + NADPH + O2 => 4-cholesten-7alpha,12alpha,24(S)-triol-3-one + H2O + NADP+  (cytosol)
   Genes: CYP8B1
   Evidence: PMID 10051404

114. MAR01740, EC 1.3.1.3
   4-cholesten-7alpha,12alpha,24(S)-triol-3-one + H+ + NADPH => 5beta-cholestan-7alpha,12alpha,24(S)-triol-3-one + NADP+  (cytosol)
   Genes: AKR1D1
   Evidence: PMID 7508385

115. MAR01742, EC 1.1.1.50
   5beta-cholestan-7alpha,12alpha,24(S)-triol-3-one + H+ + NADPH => 5beta-cholestan-3alpha,7alpha,12alpha,24(S)-tetrol + NADP+  (cytosol)
   Genes: AKR1C4
   Evidence: PMID 11158055

116. MAR01741, EC 1.3.1.3
   4-cholesten-7alpha,24(S)-diol-3-one + H+ + NADPH => 5beta-cholestan-7alpha,24(S)-diol-3-one + NADP+  (cytosol)
   Genes: AKR1D1
   Evidence: PMID 7508385

117. MAR01743, EC 1.1.1.50
   5beta-cholestan-7alpha,24(S)-diol-3-one + H+ + NADPH => 5beta-cholestan-3alpha,7alpha,24(S)-triol + NADP+  (cytosol)
   Genes: AKR1C4
   Evidence: PMID 11158055

118. MAR01746, EC 1.14.13.15
   5beta-cholestan-3alpha,7alpha,12alpha,24(S)-tetrol + H+ + NADPH + O2 => 5beta-cholestan-3alpha,7alpha,12alpha,24(S),27-pentol + H2O + NADP+  (mitochondria)
   Genes: CYP27A1
   Evidence: PMID 1708392, 2019602, 9660774

119. MAR01748, EC 1.14.13.15
   5beta-cholestan-3alpha,7alpha,12alpha,24(S),27-pentol + H+ + NADPH + O2 => 3alpha,7alpha,12alpha,24(S)-tetrahydroxy-5beta-cholestan-27-al + 2 H2O + NADP+  (mitochondria)
   Genes: CYP27A1
   Evidence: PMID 1708392, 9660774

120. MAR01750, EC 1.14.13.15
   3alpha,7alpha,12alpha,24(S)-tetrahydroxy-5beta-cholestan-27-al + NADPH + O2 => H2O + NADP+ + tetraHCA  (mitochondria)
   Genes: CYP27A1
   Evidence: PMID 1708392, 9660774

121. MAR01747, EC 1.14.13.15
   5beta-cholestan-3alpha,7alpha,24(S)-triol + H+ + NADPH + O2 => 5beta-cholestan-3alpha,7alpha,24(S),27-tetrol + H2O + NADP+  (mitochondria)
   Genes: CYP27A1
   Evidence: PMID 1708392, 2019602, 9660774

122. MAR01749, EC 1.14.13.15
   5beta-cholestan-3alpha,7alpha,24(S),27-tetrol + H+ + NADPH + O2 => 3alpha,7alpha,24(S)-trihydroxy-5beta-cholestan-27-al + 2 H2O + NADP+  (mitochondria)
   Genes: CYP27A1
   Evidence: PMID 1708392, 9660774

123. MAR01751, EC 1.14.13.15
   3alpha,7alpha,24(S)-trihydroxy-5beta-cholestan-27-al + NADPH + O2 => 3,7,24THCA + H2O + NADP+  (mitochondria)
   Genes: CYP27A1
   Evidence: PMID 1708392, 9660774

124. MAR01754, EC 6.2.1.7
   ATP + CoA + tetraHCA => 25(R)TetraHCA-CoA + AMP + PPi  (cytosol)
   Genes: SLC27A5 or SLC27A2
   Evidence: PMID 10479480, 10749848, 11980911